AGORA2 Escherichia coli IAI1: Reactions with no subsystem
Organism: Escherichia coli IAI1
39 reactions and 18 genes.

- ADP [cytosol] + 4 H+ [periplasm] + phosphate [cytosol] => ATP [cytosol] + H2O [cytosol] + 3 H+ [cytosol]. ATP synthase (four protons for one ATP), periplasmatic, no gene assigned.
- 2 H+ [cytosol] + 0.5 O2 [cytosol] + Ubiquinol-8 [cytosol] => H2O [cytosol] + 2 H+ [periplasm] + Ubiquinone-8 [cytosol]. cytochrome oxidase bd (ubiquinol-8: 2 protons), periplasmatic, no gene assigned.
- Formate [cytosol] + 3 H+ [cytosol] + Ubiquinone-8 [cytosol] => CO2 [cytosol] + 2 H+ [periplasm] + Ubiquinol-8 [cytosol]. formate dehydrogenase (quinone-8: 2 protons), periplasmatic, no gene assigned.
- Reduced FMN + Isethionic acid + O2 => FMN + glycolaldehyde + H2O + H+ + Sulfite in the cytosol. FMNH2-dependent monooxygenase (EC 1.14.14.5), encoded by ECIAI1_RS04980 or WP_000055991.1.
- Reduced FMN + methanesulfonate + O2 => formaldehyde + FMN + H2O + H+ + Sulfite in the cytosol. FMNH2-dependent monooxygenase (methanesulfonate) (EC 1.14.14.34, 1.14.14.5, 1.14.14.), encoded by WP_000055991.1 or ECIAI1_RS04980.
- ethanesulfonate + Reduced FMN + O2 => Acetaldehyde + FMN + H2O + H+ + Sulfite in the cytosol. FMNH2-dependent monooxygenase (ethanesulfonate), encoded by ECIAI1_RS04980 or WP_000055991.1.
- butanesulfonate + Reduced FMN + O2 => Butanal + FMN + H2O + H+ + Sulfite in the cytosol. FMNH2-dependent monooxygenase (butanesulfonate) (EC 1.14.14.5), encoded by ECIAI1_RS04980 or WP_000055991.1.
- Reduced FMN + hexanesulfonate + O2 => FMN + H2O + H+ + hexanal + Sulfite in the cytosol. FMN-dependent monooxygenase (hexanesulfonate), encoded by WP_000055991.1 or ECIAI1_RS04980.
- Reduced FMN + O2 + sulfoacetate => FMN + glyoxylate + H2O + H+ + Sulfite in the cytosol. FMNH2-dependent monooxygenase (sulfoacetate), encoded by ECIAI1_RS04980 or WP_000055991.1.
- 2 Fe2+ + H+ + NAD+ <=> 2 Fe3+ + NADH in the cytosol. Fe2 NAD oxidoreductase, encoded by ECIAI1_RS04345.
- 0.0030965 10-Formyltetrahydrofolate + 0.0030965 2-Demethylmenaquinone 8 + 0.0030965 5-Methyltetrahydrofolate + 0.0030965 acyl carrier protein + 0.025011 Peptidoglycan polymer (n subunits) + 0.0030965 Adenosylcobalamin + 0.42793 L-alanine + 0.0030965 S-Adenosyl-L-methionine + 0.2467 L-arginine + 0.20083 L-asparagine + 0.20083 L-aspartate + 40.1102 ATP + 0.0030965 calcium(2+) + 0.0030965 Chloride + 0.010648 cardiolipin (tetraoctadecanoyl, n-C18:0) + 0.010648 cardiolipin (14-methyl-hexadecanoyl, anteiso-C17) + 0.010648 cardiolipin (15-methyl-hexadecanoyl, iso-C17) + 0.0030965 CoA + 0.0030965 Co2+ + 0.025011 core oligosaccharide lipid A + 0.084104 CTP + 0.0030965 Cu2+ + 0.076147 L-cysteine + 0.015764 dATP + 0.016277 dCTP + 0.016277 dGTP + DNA replication + 0.02504 dTDP-L-rhamnose + 0.015764 dTTP + 0.0030965 FAD + 0.0030965 Fe2+ + 0.0030965 Fe3+ + 0.21909 L-glutamine + 0.21909 L-glutamate + 0.50987 Glycine + 0.0030965 Reduced glutathione + 0.13541 GTP + 35.5403 H2O + 0.079264 L-histidine + 0.2418 L-isoleucine + 0.0030965 potassium + 0.02504 KDO(2)-lipid IV(A) with laurate + 0.37539 L-leucine + 0.28544 L-lysine + 0.1278 L-methionine + 0.0030965 magnesium + 0.0030965 Mn2+ + 0.0030965 Menaquinone 8 + 0.0030965 NAD+ + 0.0030965 NADP+ + 0.010648 phosphatidylethanolamine (dioctadecanoyl, n-C18:0) + 0.010648 Phosphatidylethanolamine (14-methyl-hexadecanoyl, anteiso-C17) + 0.010648 Phosphatidylethanolamine (15-methyl-hexadecanoyl, iso-C17) + 0.010648 Phosphatidylglycerol (dioctadecanoyl, n-C18:0) + 0.010648 Phosphatidylglycerol (14-methyl-hexadecanoyl, anteiso-C17) + 0.010648 Phosphatidylglycerol (15-methyl-hexadecanoyl, iso-C17) + 0.15452 L-phenylalanine + 0.0030965 Protoheme + 0.18435 L-proline + Protein biosynthesis + 0.0030965 Putrescine + 0.0030965 Pyridoxal 5-phosphate + 0.0030965 Ubiquinone-8 + 0.0030965 Riboflavin + RNA transcription + 0.17946 L-serine + 0.0030965 Siroheme + 0.0030965 sulfate + 0.0030965 Spermidine + 0.0030965 5,6,7,8-Tetrahydrofolate + 0.0030965 Thiamine diphosphate + 0.21107 L-threonine + 0.047202 L-tryptophan + 0.12068 L-tyrosine + 0.025011 Undecaprenyl diphosphate + 0.090832 UTP + 0.35223 L-valine + 0.0030965 Zinc => 0.025011 Peptidoglycan polymer (n-1 subunits) + 40 ADP + 0.0030965 apoprotein + Produced biomass + 0.0030965 Cobinamide + 0.0030965 5,6-Dimethylbenzimidazole + 40 H+ + 39.9969 phosphate + 0.4846 Diphosphate in the cytosol. bio1, no gene assigned.
- H+ + NADH + Riboflavin => NAD+ + Reduced riboflavin in the cytosol. flavin reductase (NAD) (EC 1.5.1.36, 1.5.1.41), encoded by ECIAI1_RS02650.
- Reduced ferredoxin + NADP+ => Oxidized ferredoxin + H+ + NADPH in the cytosol. frdo (EC 1.18.1.2), encoded by WP_000796320.1 or WP_001287035.1 or ECIAI1_RS20560.
- Reduced ferredoxin => Oxidized ferredoxin + Hydrogen in the cytosol. hydrogen:ferredoxin oxidoreductase (EC 1.12.7.2), no gene assigned.
- Hydrogen [cytosol] + 2 H+ [cytosol] + Ubiquinone-8 [cytosol] => 2 H+ [periplasm] + Ubiquinol-8 [cytosol]. hydrogenase (ubiquinone-8: 2 protons), periplasmatic, no gene assigned.
- Hydrogen [cytosol] + 2 H+ [cytosol] + Menaquinone 8 [cytosol] => 2 H+ [periplasm] + Menaquinol 8 [cytosol]. Hydrogenase (menaquinone8: 2 protons), periplasmatic, no gene assigned.
- 4 H+ [cytosol] + Menaquinol 8 [cytosol] + 0.5 O2 [cytosol] => H2O [cytosol] + 4 H+ [periplasm] + Menaquinone 8 [cytosol]. Cytochrome oxidase, proton pump (Menaquinol), periplasmatic, no gene assigned.
- H+ + Menaquinone 8 + NADH => Menaquinol 8 + NAD+ in the cytosol. NADH dehydrogenase (menaquinone-8 & 0 protons) (EC 1.6.5.3), encoded by ECIAI1_RS05850 or WP_000211045.1.
- 2 H+ [cytosol] + Menaquinol 8 [cytosol] + 0.5 O2 [cytosol] => H2O [cytosol] + 2 H+ [periplasm] + Menaquinone 8 [cytosol]. cytochrome oxidase bd (menaquinol-8: 2 protons), periplasmatic, no gene assigned.
- Dimethyl sulfoxide + Menaquinol 8 => Dimethyl sulfide + H2O + Menaquinone 8 in the cytosol. Dimethyl sulfoxide reductase (Menaquinol 8) (EC 1.8.5.3), encoded by ECIAI1_RS04775 and ECIAI1_RS04780 and ECIAI1_RS04770.
- Dimethyl sulfoxide [periplasm] + Menaquinol 8 [cytosol] => Dimethyl sulfide [periplasm] + H2O [periplasm] + Menaquinone 8 [cytosol]. Dimethyl sulfoxide reductase (Menaquinol), periplasmatic, no gene assigned.
- 2 H+ [periplasm] + 3 Menaquinol 8 [cytosol] + Nitrite [periplasm] => 2 H2O [periplasm] + 3 Menaquinone 8 [cytosol] + Ammonium [periplasm]. Ammonia-forming cytochrome c nitrite reductase, periplasmic (Menaquinol), periplasmatic, no gene assigned.
- 2 H+ [cytosol] + Menaquinol 8 [cytosol] + Nitrate [cytosol] => H2O [cytosol] + 2 H+ [periplasm] + Menaquinone 8 [cytosol] + Nitrite [cytosol]. Nitrate reductase (Menaquinol-8), periplasmatic, no gene assigned.
- 6 Ferricytochrome c + 2 H2O + Ammonium <=> 6 Ferrocytochrome C + 8 H+ + Nitrite in the cytosol. Cytochrome c nitrite reductase (EC 1.7.2.2), encoded by ECIAI1_RS21390.
- Menaquinol 8 [cytosol] + Nitrate [periplasm] => H2O [periplasm] + Menaquinone 8 [cytosol] + Nitrite [periplasm]. Respiratory nitrate reductase, periplasmic (Menaquinol), periplasmatic, no gene assigned.
- 2 H+ [periplasm] + Nitrite [periplasm] + 3 Ubiquinol-8 [cytosol] => 2 H2O [periplasm] + Ammonium [periplasm] + 3 Ubiquinone-8 [cytosol]. Ammonia-forming cytochrome c nitrite reductase, periplasmic (Ubiquinol), periplasmatic, no gene assigned.
- H+ + Menaquinol 8 + Trimethylamine N-oxide => H2O + Menaquinone 8 + trimethylamine in the cytosol. Trimethylamine N-oxide reductase (menaquinol 8) (EC 1.6.6.9), encoded by ECIAI1_RS04775 and ECIAI1_RS04780 and ECIAI1_RS04770.
- H+ [periplasm] + Menaquinol 8 [cytosol] + Trimethylamine N-oxide [periplasm] => H2O [periplasm] + Menaquinone 8 [cytosol] + trimethylamine [periplasm]. Trimethylamine N-oxide reductase menaquinol 8 (extracellular) irreversible, periplasmatic, no gene assigned.
- 2-Demethylmenaquinol 8 [cytosol] + H+ [periplasm] + Trimethylamine N-oxide [periplasm] <=> 2-Demethylmenaquinone 8 [cytosol] + H2O [periplasm] + trimethylamine [periplasm]. Trimethylamine N-oxide reductase demethylmenaquinol 8 (extracellular), periplasmatic, no gene assigned.
- 2-Demethylmenaquinone 8 + Hydrogen => 2-Demethylmenaquinol 8 in the cytosol. Hydrogenase (Demethylmenaquinone-8: 2 protons) (EC 1.12.99.6), encoded by (ECIAI1_RS15730 or ECIAI1_RS05180) and (ECIAI1_RS05175 or ECIAI1_RS15745).
- 2-Demethylmenaquinol 8 + Dimethyl sulfoxide => 2-Demethylmenaquinone 8 + Dimethyl sulfide + H2O in the cytosol. Dimethyl sulfoxide reductase (Demethylmenaquinol 8) (EC 1.8.5.3), encoded by ECIAI1_RS04770 and ECIAI1_RS04780 and ECIAI1_RS04775.
- 2-Demethylmenaquinone 8 + H+ + NADH => 2-Demethylmenaquinol 8 + NAD+ in the cytosol. NADH dehydrogenase (demethylmenaquinone-8 & 0 protons) (EC 1.6.5.3), encoded by WP_000211045.1 or ECIAI1_RS05850.
- 2-Demethylmenaquinol 8 [cytosol] + Dimethyl sulfoxide [periplasm] => 2-Demethylmenaquinone 8 [cytosol] + Dimethyl sulfide [periplasm] + H2O [periplasm]. Dimethyl sulfoxide reductase (2-demethylmenaquinone), periplasmatic, no gene assigned.
- 2-Demethylmenaquinol 8 + H+ + Trimethylamine N-oxide => 2-Demethylmenaquinone 8 + H2O + trimethylamine in the cytosol. Trimethylamine N-oxide reductase (demethylmenaquinol 8) (EC 1.6.6.9), encoded by ECIAI1_RS04775 and ECIAI1_RS04780 and ECIAI1_RS04770.
- H+ + NADH + Ubiquinone-8 => NAD+ + Ubiquinol-8 in the cytosol. NADH dehydrogenase (ubiquinone-8 ) (EC 1.6.5.3), encoded by ECIAI1_RS05850 or WP_000211045.1.
- 4.5 H+ [cytosol] + NADH [cytosol] + Ubiquinone-8 [cytosol] => 3.5 H+ [periplasm] + NAD+ [cytosol] + Ubiquinol-8 [cytosol]. NADH dehydrogenase (ubiquinone-8 & 3.5 protons), periplasmatic, no gene assigned.
- 2 H+ [cytosol] + Nitrate [cytosol] + Ubiquinol-8 [cytosol] => H2O [cytosol] + 2 H+ [periplasm] + Nitrite [cytosol] + Ubiquinone-8 [cytosol]. Nitrate reductase (Ubiquinol-8), periplasmatic, no gene assigned.
- Nitrate [periplasm] + Ubiquinol-8 [cytosol] => H2O [periplasm] + Nitrite [periplasm] + Ubiquinone-8 [cytosol]. Respiratory nitrate reductase, periplasmic (Ubiquinol), periplasmatic, no gene assigned.
- Glycerol 3-phosphate + Chinone <=> Dihydroxyacetone phosphate + Hydroquinone in the cytosol. sn-glycerol 3-phosphate:quinone oxidoreductase, encoded by WP_000448147.1.